Phosphatidylethanolamine Biosynthesis PE(18:3(6Z,9Z,12Z)/18:4(6Z,9Z,12Z,15Z)) (SMP0082462, PW083480)

Organism: Bos taurus
Category: Metabolite Pathway / Metabolic
Propagated by homology from SMP0015327

Description:
Phosphatidylethanolamines (PE) are a class of phospholipids that incorporate a phosphoric acid headgroup into a diacylglycerol backbone. They are the second most abundant phospholipid in eukaryotic cell membranes, and contrary to phosphatidylcholine, it is concentrated with phosphatidylserine in the cell membrane's inner leaflet. In the visualization, all enzymes that are dark green in colour are membrane-localized. The first pathway synthesizes phosphatidylethanolamine from ethanolamine via the Kennedy pathway. First, the cytosol-localized enzyme choline/ethanolamine kinase catalyzes the conversion of choline into phosphocholine. Second, choline-phosphate cytidylyltransferase, localized to the endoplasmic reticulum membrane, catalyzes the conversion of phosphocholine to CDP-choline. Last, choline/ethanolaminephosphotransferase catalyzes phosphatidylcholine biosynthesis from CDP-choline. It requires either magnesium or manganese ions as cofactors. Phosphatidylethanolamine is also synthesized from phosphatidylserine at the mitochondrial inner membrane by phosphatidylserine decarboxylase. Phosphatidylserine, itself, is synthesized using a base-exchange reaction with phosphatidylcholine. This reaction is catalyzed by phosphatidylserine synthase which is located in the endoplasmic reticulum membrane.

Reactions:
1. PC(18:3(6Z,9Z,12Z)/18:4(6Z,9Z,12Z,15Z)) + L-Serine => Choline + PS(18:3(6Z,9Z,12Z)/18:4(6Z,9Z,12Z,15Z)); catalyst: Phosphatidylserine synthase 1 (PTDSS1); EC 2.7.8.-
2. Transport: PS(18:3(6Z,9Z,12Z)/18:4(6Z,9Z,12Z,15Z)) [Endoplasmic Reticulum Membrane] => PS(18:3(6Z,9Z,12Z)/18:4(6Z,9Z,12Z,15Z)) [Mitochondrial Inner Membrane]
3. PS(18:3(6Z,9Z,12Z)/18:4(6Z,9Z,12Z,15Z)) => PE(18:3(6Z,9Z,12Z)/18:4(6Z,9Z,12Z,15Z)) + Carbon dioxide; catalyst: Phosphatidylserine decarboxylase proenzyme, mitochondrial (PISD)
4. Transport: PE(18:3(6Z,9Z,12Z)/18:4(6Z,9Z,12Z,15Z)) [Endoplasmic Reticulum Membrane] => PE(18:3(6Z,9Z,12Z)/18:4(6Z,9Z,12Z,15Z)) [Mitochondrial Inner Membrane]
5. Ethanolamine + Adenosine triphosphate => Adenosine diphosphate + Hydrogen Ion + O-Phosphoethanolamine; catalyst: Choline kinase alpha (CHKA); EC 2.7.1.82
6. Cytidine triphosphate + O-Phosphoethanolamine => CDP-Ethanolamine + Pyrophosphate; catalyst: Ethanolamine-phosphate cytidylyltransferase (PCYT2); EC 2.7.7.14
7. CDP-Ethanolamine + DG(18:3(6Z,9Z,12Z)/18:4(6Z,9Z,12Z,15Z)/0:0) => Cytidine monophosphate + PE(18:3(6Z,9Z,12Z)/18:4(6Z,9Z,12Z,15Z)); catalyst: Ethanolaminephosphotransferase 1 (SELENOI)

Linked pathways:
Phosphatidylcholine Biosynthesis via PC(18:3(6Z,9Z,12Z)/18:4(6Z,9Z,12Z,15Z))

Proteins:
Phosphatidylserine decarboxylase proenzyme, mitochondrial (PISD, Q58DH2); Ethanolamine-phosphate cytidylyltransferase (PCYT2, Q5EA75); Choline kinase alpha (CHKA, F1MI39); Phosphatidylserine synthase 1 (PTDSS1, Q2KHY9); Ethanolaminephosphotransferase 1 (SELENOI, Q17QM4)

Metabolites:
Adenosine diphosphate; Adenosine triphosphate; CDP-Ethanolamine; Carbon dioxide; Choline; Cytidine monophosphate; Cytidine triphosphate; DG(18:3(6Z,9Z,12Z)/18:4(6Z,9Z,12Z,15Z)/0:0); Ethanolamine; Hydrogen Ion; L-Serine; O-Phosphoethanolamine; PC(18:3(6Z,9Z,12Z)/18:4(6Z,9Z,12Z,15Z)); PE(18:3(6Z,9Z,12Z)/18:4(6Z,9Z,12Z,15Z)); PS(18:3(6Z,9Z,12Z)/18:4(6Z,9Z,12Z,15Z)); Pyrophosphate

References:
PMID 19393038, PMID 16305752, PMID 6859873